# Fatty acid degradation - Paenibacillus mucilaginosus 3016
KEGG pathway pmq00071
Organism: Paenibacillus mucilaginosus 3016 (Prokaryotes > Bacteria > Bacilli > Paenibacillus)
Derived from the reference map by orthology, which does not show that the pathway is active here.
Class: Metabolism > Lipid metabolism

[Reactions]
  (S)-3-Hydroxyhexadecanoyl-CoA <=> 3-Oxopalmitoyl-CoA. (S)-3-Hydroxyhexadecanoyl-CoA + NAD+ <=> 3-Oxopalmitoyl-CoA + NADH + H+ (R04737, EC 1.1.1.35). Catalysed by 3-hydroxyacyl-CoA dehydrogenase: PM3016_5692.
  3-Oxopalmitoyl-CoA <=> Tetradecanoyl-CoA + Acetyl-CoA. Tetradecanoyl-CoA + Acetyl-CoA <=> CoA + 3-Oxopalmitoyl-CoA (R03991, EC 2.3.1.16). Catalysed by acetyl-CoA acyltransferase: PM3016_5691.
  (S)-3-Hydroxytetradecanoyl-CoA <=> 3-Oxotetradecanoyl-CoA. (S)-3-Hydroxytetradecanoyl-CoA + NAD+ <=> 3-Oxotetradecanoyl-CoA + NADH (R04739, EC 1.1.1.35). Catalysed by 3-hydroxyacyl-CoA dehydrogenase: PM3016_5692.
  3-Oxotetradecanoyl-CoA <=> Lauroyl-CoA + Acetyl-CoA. Lauroyl-CoA + Acetyl-CoA <=> CoA + 3-Oxotetradecanoyl-CoA (R03858, EC 2.3.1.16). Catalysed by acetyl-CoA acyltransferase: PM3016_5691.
  (S)-3-Hydroxydodecanoyl-CoA <=> 3-Oxododecanoyl-CoA. (S)-3-Hydroxydodecanoyl-CoA + NAD+ <=> 3-Oxododecanoyl-CoA + NADH + H+ (R04741, EC 1.1.1.35). Catalysed by 3-hydroxyacyl-CoA dehydrogenase: PM3016_5692.
  3-Oxododecanoyl-CoA <=> Decanoyl-CoA + Acetyl-CoA. Decanoyl-CoA + Acetyl-CoA <=> CoA + 3-Oxododecanoyl-CoA (R04742, EC 2.3.1.16). Catalysed by acetyl-CoA acyltransferase: PM3016_5691.
  (S)-Hydroxydecanoyl-CoA <=> 3-Oxodecanoyl-CoA. (S)-Hydroxydecanoyl-CoA + NAD+ <=> 3-Oxodecanoyl-CoA + NADH + H+ (R04743, EC 1.1.1.35). Catalysed by 3-hydroxyacyl-CoA dehydrogenase: PM3016_5692.
  3-Oxodecanoyl-CoA <=> Octanoyl-CoA + Acetyl-CoA. Octanoyl-CoA + Acetyl-CoA <=> CoA + 3-Oxodecanoyl-CoA (R03778, EC 2.3.1.16). Catalysed by acetyl-CoA acyltransferase: PM3016_5691.
  (S)-3-Hydroxyoctanoyl-CoA <=> 3-Oxooctanoyl-CoA. (S)-3-Hydroxyoctanoyl-CoA + NAD+ <=> 3-Oxooctanoyl-CoA + NADH + H+ (R04745, EC 1.1.1.35). Catalysed by 3-hydroxyacyl-CoA dehydrogenase: PM3016_5692.
  3-Oxooctanoyl-CoA <=> Hexanoyl-CoA + Acetyl-CoA. Hexanoyl-CoA + Acetyl-CoA <=> CoA + 3-Oxooctanoyl-CoA (R04747, EC 2.3.1.16). Catalysed by acetyl-CoA acyltransferase: PM3016_5691.
  (S)-Hydroxyhexanoyl-CoA <=> 3-Oxohexanoyl-CoA. (S)-Hydroxyhexanoyl-CoA + NAD+ <=> 3-Oxohexanoyl-CoA + NADH + H+ (R04748, EC 1.1.1.35). Catalysed by 3-hydroxyacyl-CoA dehydrogenase: PM3016_5692.
  3-Oxohexanoyl-CoA <=> Butanoyl-CoA + Acetyl-CoA. Acetyl-CoA + Butanoyl-CoA <=> CoA + 3-Oxohexanoyl-CoA (R01177, EC 2.3.1.16, 2.3.1.9). Catalysed by acetyl-CoA C-acetyltransferase: PM3016_2831; acetyl-CoA acyltransferase: PM3016_5691.
  (S)-3-Hydroxybutanoyl-CoA <=> Acetoacetyl-CoA. (S)-3-Hydroxybutanoyl-CoA + NAD+ <=> Acetoacetyl-CoA + NADH + H+ (R01975, EC 1.1.1.35). Catalysed by 3-hydroxyacyl-CoA dehydrogenase: PM3016_5692.
  Acetoacetyl-CoA <=> Acetyl-CoA. 2 Acetyl-CoA <=> CoA + Acetoacetyl-CoA (R00238, EC 2.3.1.16, 2.3.1.9). Catalysed by acetyl-CoA C-acetyltransferase: PM3016_2831; acetyl-CoA acyltransferase: PM3016_5691.
  Hexadecanoic acid <=> Palmitoyl-CoA. ATP + Hexadecanoic acid + CoA <=> AMP + Palmitoyl-CoA + Diphosphate (R01280, EC 6.2.1.3). Catalysed by long-chain-fatty-acid---CoA ligase: PM3016_5689, PM3016_5947.
  Acyl-carrier protein + Long-chain fatty acid <=> Long-chain acyl-[acyl-carrier protein]. ATP + Long-chain fatty acid + Acyl-carrier protein <=> AMP + Diphosphate + Long-chain acyl-[acyl-carrier protein] (R01406, EC 6.2.1.20). Catalysed by acyl-[acyl-carrier-protein]-phospholipid O-acyltransferase / long-chain-fatty-acid--[acyl-carrier-protein] ligase: PM3016_454.
  Primary alcohol <=> Aldehyde. Primary alcohol + NAD+ <=> Aldehyde + NADH + H+ (R00623, EC 1.1.1.1). Catalysed by S-(hydroxymethyl)glutathione dehydrogenase / alcohol dehydrogenase: PM3016_4802, PM3016_4961, PM3016_718; acetaldehyde dehydrogenase / alcohol dehydrogenase: PM3016_1744.
  Aldehyde <=> Fatty acid. Aldehyde + NAD+ + H2O <=> Fatty acid + NADH + H+ (R00631, EC 1.2.1.3). Catalysed by aldehyde dehydrogenase (NAD+): PM3016_1303, PM3016_2846.

[Modules complete in this genome]
  beta-Oxidation, acyl-CoA synthesis (M00086)
